ABC transporters - Mycobacterium canettii CIPT 140010059
KEGG pathway mce02010
Organism: Mycobacterium canettii CIPT 140010059 (Prokaryotes > Bacteria > Actinomycetota > Mycobacterium)
The steps and any description are KEGG's general ones. This genome's genes are matched to them by orthology.
Only part of this genome's gene assignments is listed here.
Class: Environmental Information Processing > Membrane transport

Interactions and regulation (reference wiring, genes placed by orthology):
Sulfate/Thiosulfate is linked to the complex of cysA1 + cysW + cysT (relation type not given).
Orthophosphate is linked to the complex of phoT/pstB + pstA1/pstA2 + pstC2/pstC1 + pstS3/pstS2/pstS1 (relation type not given).
Lipopolysaccharide is linked to the complex of rfbE + rfbD (relation type not given).
Molybdate is linked to the complex of modC + modB + modA (relation type not given).
Betaine/Choline/L-Proline is linked to the complex of proV + proZ/proW + proX (relation type not given).
Oligopeptide is linked to the complex of dppD + dppC + dppB + dppA (relation type not given).
alpha,alpha-Trehalose/Maltose is linked to the complex of sugB + sugA + lpqY (relation type not given).
Glutathione is linked to the complex of oppD + oppC + oppB + oppA (relation type not given).
Phospholipid is linked to the complex of mkl + yrbE1A group (yrbE1A, yrbE1B, yrbE2A, yrbE2B, yrbE3A, yrbE3B, yrbE4B, yrbE4A) + mce1A group (mce1A, mce1B, mce1C, mce1D, lprK, mce1F, mce2A, mce2B, mce2C, mce2D, lprL, mce2F, mce3A, mce3B, mce3C, mce3D, lprM, mce3F, mce4F, lprN, mce4D, mce4C, mce4B, mce4A) (relation type not given).
Biotin is linked to MCAN_23561 [ecfT] (relation type not given).
sn-Glycerol 3-phosphate is linked to the complex of ugpC + ugpE + ugpA + ugpB (relation type not given).

Genes:
modC (MCAN_18741): putative molybdenum-transport ATP-binding protein ABC transporter MODC [K02017; EC 7.3.2.5]
modB (MCAN_18731): molybdate transport system permease protein [K02018]
modA (MCAN_18721): molybdate transport system substrate-binding protein [K02020]
phoT (MCAN_08231): putative phosphate-transport ATP-binding protein ABC transporter PHOT [K02036; EC 7.3.2.1]
pstB (MCAN_09331): phosphate-transport ATP-binding protein ABC transporter PSTB [K02036; EC 7.3.2.1]
pstC2 (MCAN_09291): phosphate transport system permease protein [K02037]
pstC1 (MCAN_09351): phosphate transport system permease protein [K02037]
pstA1 (MCAN_09301): phosphate transport system permease protein [K02038]
pstA2 (MCAN_09361): phosphate transport system permease protein [K02038]
pstS3 (MCAN_09281): phosphate transport system substrate-binding protein [K02040]
pstS2 (MCAN_09321): phosphate transport system substrate-binding protein [K02040]
pstS1 (MCAN_09341): phosphate transport system substrate-binding protein [K02040]
cysA1 (MCAN_24291): putative sulfate-transport ATP-binding protein ABC transporter CYSA1 [K02045; EC 7.3.2.3]
cysT (MCAN_24311): sulfate/thiosulfate transport system permease protein [K02046]
cysW (MCAN_24301): sulfate/thiosulfate transport system permease protein [K02047]
mkl (MCAN_06541): phospholipid/cholesterol/gamma-HCH transport system ATP-binding protein [K02065]
yrbE1A (MCAN_01731): phospholipid/cholesterol/gamma-HCH transport system permease protein [K02066]
yrbE1B (MCAN_01741): phospholipid/cholesterol/gamma-HCH transport system permease protein [K02066]
yrbE2A (MCAN_05931): phospholipid/cholesterol/gamma-HCH transport system permease protein [K02066]
yrbE2B (MCAN_05941): phospholipid/cholesterol/gamma-HCH transport system permease protein [K02066]
yrbE3A (MCAN_19801): phospholipid/cholesterol/gamma-HCH transport system permease protein [K02066]
yrbE3B (MCAN_19811): phospholipid/cholesterol/gamma-HCH transport system permease protein [K02066]
yrbE4B (MCAN_35141): phospholipid/cholesterol/gamma-HCH transport system permease protein [K02066]
yrbE4A (MCAN_35151): phospholipid/cholesterol/gamma-HCH transport system permease protein [K02066]
mce1A (MCAN_01751): phospholipid/cholesterol/gamma-HCH transport system substrate-binding protein [K02067]
mce1B (MCAN_01761): phospholipid/cholesterol/gamma-HCH transport system substrate-binding protein [K02067]
mce1C (MCAN_01771): phospholipid/cholesterol/gamma-HCH transport system substrate-binding protein [K02067]
mce1D (MCAN_01781): phospholipid/cholesterol/gamma-HCH transport system substrate-binding protein [K02067]
lprK (MCAN_01791): phospholipid/cholesterol/gamma-HCH transport system substrate-binding protein [K02067]
mce1F (MCAN_01801): phospholipid/cholesterol/gamma-HCH transport system substrate-binding protein [K02067]
mce2A (MCAN_05951): phospholipid/cholesterol/gamma-HCH transport system substrate-binding protein [K02067]
mce2B (MCAN_05961): phospholipid/cholesterol/gamma-HCH transport system substrate-binding protein [K02067]
mce2C (MCAN_05971): phospholipid/cholesterol/gamma-HCH transport system substrate-binding protein [K02067]
mce2D (MCAN_05981): phospholipid/cholesterol/gamma-HCH transport system substrate-binding protein [K02067]
lprL (MCAN_05991): phospholipid/cholesterol/gamma-HCH transport system substrate-binding protein [K02067]
mce2F (MCAN_06001): phospholipid/cholesterol/gamma-HCH transport system substrate-binding protein [K02067]
mce3A (MCAN_19821): phospholipid/cholesterol/gamma-HCH transport system substrate-binding protein [K02067]
mce3B (MCAN_19831): phospholipid/cholesterol/gamma-HCH transport system substrate-binding protein [K02067]
mce3C (MCAN_19841): phospholipid/cholesterol/gamma-HCH transport system substrate-binding protein [K02067]
mce3D (MCAN_19851): phospholipid/cholesterol/gamma-HCH transport system substrate-binding protein [K02067]
lprM (MCAN_19861): phospholipid/cholesterol/gamma-HCH transport system substrate-binding protein [K02067]
mce3F (MCAN_19871): phospholipid/cholesterol/gamma-HCH transport system substrate-binding protein [K02067]
mce4F (MCAN_35081): phospholipid/cholesterol/gamma-HCH transport system substrate-binding protein [K02067]
lprN (MCAN_35091): phospholipid/cholesterol/gamma-HCH transport system substrate-binding protein [K02067]
mce4D (MCAN_35101): phospholipid/cholesterol/gamma-HCH transport system substrate-binding protein [K02067]
mce4C (MCAN_35111): phospholipid/cholesterol/gamma-HCH transport system substrate-binding protein [K02067]
mce4B (MCAN_35121): phospholipid/cholesterol/gamma-HCH transport system substrate-binding protein [K02067]
mce4A (MCAN_35131): phospholipid/cholesterol/gamma-HCH transport system substrate-binding protein [K02067]
ugpB (MCAN_28551): sn-glycerol 3-phosphate transport system substrate-binding protein [K05813]
ugpA (MCAN_28571): sn-glycerol 3-phosphate transport system permease protein [K05814]
ugpE (MCAN_28561): sn-glycerol 3-phosphate transport system permease protein [K05815]
ugpC (MCAN_28541): putative Sn-GLYCEROL-3-phosphate transport ATP-binding protein ABC transporter UGPC [K05816; EC 7.6.2.10]
proX (MCAN_37791): osmoprotectant transport system substrate-binding protein [K05845]
proZ (MCAN_37761): osmoprotectant transport system permease protein [K05846]
proW (MCAN_37771): osmoprotectant transport system permease protein [K05846]
proV (MCAN_37781): putative osmoprotectant (glycine betaine\/carnitine\/choline\/L-proline) transport ATP-binding protein ABC transporter PROV [K05847; EC 7.6.2.9]
rfbD (MCAN_38031): homopolymeric O-antigen transport system permease protein [K09690]
rfbE (MCAN_38011): putative O-antigen\/lipopolysaccharide transport ATP-binding protein ABC transporter RFBE [K09691; EC 7.5.2.14]
ftsX (MCAN_31281): putative cell division protein FTSX (septation component-transport integral membrane protein ABC transporter) [K09811]
ftsE (MCAN_31291): putative cell division ATP-binding protein FTSE (septation component-transport ATP-binding protein ABC transporter) [K09812]
lpqY (MCAN_12491): trehalose/maltose transport system substrate-binding protein [K10236]
sugA (MCAN_12501): trehalose/maltose transport system permease protein [K10237]
sugB (MCAN_12511): trehalose/maltose transport system permease protein [K10238]
dppD (MCAN_36831): oligopeptide transport system ATP-binding protein [K10823, K15583]
oppA (MCAN_12961): glutathione transport system substrate-binding protein [K13889]
oppB (MCAN_12991): glutathione transport system permease protein [K13890]
oppC (MCAN_12981): glutathione transport system permease protein [K13891]
oppD (MCAN_12971): glutathione transport system ATP-binding protein [K13892]
MCAN_13661: putative drugs-transport transmembrane ATP-binding protein ABC transporter [K14698; EC 7.-.-.-]
dppA (MCAN_36861): oligopeptide transport system substrate-binding protein [K15580]
dppB (MCAN_36851): oligopeptide transport system permease protein [K15581]
dppC (MCAN_36841): oligopeptide transport system permease protein [K15582]
cydC (MCAN_16281): ATP-binding cassette, subfamily C, bacterial CydC [K16012]
cydD (MCAN_16291): ATP-binding cassette, subfamily C, bacterial CydD [K16013]
MCAN_23561: conserved hypothetical protein [K16785]
MCAN_02001: putative drugs-transport transmembrane ATP-binding protein ABC transporter [K18894]
subI (MCAN_24321): sulfate/thiosulfate transport system substrate-binding protein [K23163]
